I48 (AGStecher/OMM12-Resource): salidroside biosynthesis
Organism: Bacteroides caecimuris
19 reactions and 2 genes.

reaction | equation | compartment | EC | gene rule | PMID
rxn00763_c0: Glycerol:NAD+ oxidoreductase | NAD + Glycerol ⇌ H+ + NADH + D-Glyceraldehyde | cytosol | 1.1.1.21, 1.1.1.139 | QQR16209_1 | -
rxn01564_c0: Tryptamine:oxygen oxidoreductase(deaminating)(flavin-containing) | H2O + O2 + Tryptamine → NH3 + H2O2 + Indoleacetaldehyde | cytosol | 1.4.3.4, 1.4.3.9 | QQR16982_1 | -
rxn01715_c0: Tyramine:oxygen oxidoreductase(deaminating)(flavin-containing) | H2O + O2 + Tyramine → NH3 + H2O2 + 4-Hydroxyphenylacetaldehyde | cytosol | 1.4.3.4, 1.4.3.9 | QQR16982_1 | -
rxn01833_c0: Aminoacetone:oxygen oxidoreductase(deaminating)(flavin-containing) | H2O + O2 + Aminoacetone → NH3 + H2O2 + 2-Oxopropanal | cytosol | 1.4.3.4, 1.4.3.9 | QQR16982_1 | -
rxn01836_c0: 4-[(1R)-2-Amino-1-hydroxyethyl]-1,2-benzenediol:oxygen oxidoreductase(deaminating)(flavin-containing) | H2O + O2 + Arterenol → NH3 + H2O2 + 3,4-Dihydroxymandelaldehyde | cytosol | 1.4.3.4, 1.4.3.9 | QQR16982_1 | -
rxn01903_c0: Phenethylamine:oxygen oxidoreductase (deaminating) | H2O + O2 + Phenethylamine → NH3 + H2O2 + alpha-Tolualdehyde | cytosol | 1.4.3.4, 1.4.3.9 | QQR16982_1 | -
rxn02081_c0: 5-Hydroxytryptamine:oxygen oxidoreductase(deaminating)(flavin-containing) | H2O + O2 + Serotonin → NH3 + H2O2 + 5-Hydroxyindoleacetaldehyde | cytosol | 1.4.3.4, 1.4.3.9 | QQR16982_1 | -
rxn02087_c0: 4-[(1R)-1-Hydroxy-2-(methylamino)ethyl]-1,2-benzenediol:oxygen oxidoreductase(deaminating)(flavin-containing) | H2O + O2 + L-Adrenaline → H2O2 + 3,4-Dihydroxymandelaldehyde + Methanamine | cytosol | 1.4.3.4, 1.4.3.9 | QQR16982_1 | -
rxn02826_c0: N-Acetylputrescine:oxygen oxidoreductase(deaminating)(flavin-containing) | H2O + O2 + N-Acetylputrescine → NH3 + H2O2 + N4-Acetylaminobutanal | cytosol | 1.4.3.4, 1.4.3.9 | QQR16982_1 | -
rxn02993_c0: 4-(2-Aminoethyl)-1,2-benzenediol:oxygen oxidoreductase(deaminating)(flavin-containing) | H2O + O2 + Dopamine → NH3 + H2O2 + Protocatechuatealdehyde | cytosol | 1.4.3.4, 1.4.3.9 | QQR16982_1 | -
rxn03195_c0: N-Methylhistamine:oxygen oxidoreductase (deaminating) (copper-containing) | H2O + O2 + 3-Methylhistamine → NH3 + H2O2 + Methylimidazoleacetaldehyde | cytosol | 1.4.3.4, 1.4.3.9 | QQR16982_1 | -
rxn03342_c0: 3-Methoxytyramine:oxygen oxidoreductase (deaminating) (copper-containing) | H2O + O2 + 3-Methoxytyramine → NH3 + H2O2 + 3-Methoxy-4-hydroxyphenylacetaldehyde | cytosol | 1.4.3.4, 1.4.3.9 | QQR16982_1 | -
rxn03345_c0: L-Normetanephrine:oxygen oxidoreductase (deaminating) (copper-containing) | H2O + O2 + L-Normetanephrine → NH3 + H2O2 + 3-Methoxy-4-hydroxyphenylglycolaldehyde | cytosol | 1.4.3.4, 1.4.3.9 | QQR16982_1 | -
rxn03346_c0: L-Metanephrine:oxygen oxidoreductase (deaminating) (flavin-containing) | H2O + O2 + L-Metanephrine → H2O2 + Methanamine + 3-Methoxy-4-hydroxyphenylglycolaldehyde | cytosol | 1.4.3.4, 1.4.3.9 | QQR16982_1 | -
rxn03358_c0: 3-Hydroxykynurenamine:oxygen oxidoreductase(deaminating)(flavin-containing) | O2 + 3-Hydroxykynurenamine → NH3 + H2O2 + Quinoline-4,8-diol | cytosol | 1.4.3.4, 1.4.3.9 | QQR16982_1 | -
rxn03359_c0: 5-Hydroxykynurenamine:oxygen oxidoreductase(deaminating)(flavin-containing) | O2 + 5-Hydroxykynurenamine → NH3 + H2O2 + Quinoline-4,6-diol | cytosol | 1.4.3.4, 1.4.3.9 | QQR16982_1 | -
rxn11875_c0: didemethylcitalopram:oxygen oxidoreductase(deaminating)(flavin-containing) | H2O + O2 + Didemethylcitalopram → NH3 + H2O2 + Citalopram aldehyde | cytosol | 1.4.3.4, 1.4.3.9 | QQR16982_1 | -
rxn12038_c0: Citalopram:oxygen oxidoreductase(deaminating)(flavin-containing) | H2O + O2 + Citalopram → H2O2 + Citalopram aldehyde + (CH3)2NH | cytosol | 1.4.3.4, 1.4.3.9 | QQR16982_1 | -
rxn12039_c0: Demethylcitalopram:oxygen oxidoreductase(deaminating)(flavin-containing) | H2O + O2 + Demethylcitalopram → H2O2 + Methanamine + Citalopram aldehyde | cytosol | 1.4.3.4, 1.4.3.9 | QQR16982_1 | -

Genes: QQR16209_1, QQR16982_1